One subsystem of MGYG000311580.gff (ParkinsonLab/ChickenGIT_modeling), a genome-scale metabolic model of an organism or community that the file does not name: 7 reactions and 2 genes.

- 2-Oxoglutarate + L-Aspartate <=> L-Glutamate + Oxaloacetate in the cytosol. L-Aspartate:2-oxoglutarate aminotransferase (EC 2.6.1.1), encoded by MGYG000311580_12_3921_2740 or MGYG000311580_16_15834_14677.
- 2-Oxoglutarate + L-Phenylalanine <=> L-Glutamate + Phenylpyruvate in the cytosol. L-Phenylalanine:2-oxoglutarate aminotransferase (EC 2.6.1.1, 2.6.1.57, 2.6.1.27), encoded by MGYG000311580_12_3921_2740 or MGYG000311580_16_15834_14677.
- 2-Oxoglutarate + L-Tyrosine <=> L-Glutamate + p-hydroxyphenylpyruvate in the cytosol. L-Tyrosine:2-oxoglutarate aminotransferase (EC 2.6.1.1), encoded by MGYG000311580_12_3921_2740 or MGYG000311580_16_15834_14677.
- 2-Oxoglutarate + L-Cysteine <=> L-Glutamate + Mercaptopyruvate in the cytosol. L-Cysteine:2-oxoglutarate aminotransferase (EC 2.6.1.1), encoded by MGYG000311580_12_3921_2740 or MGYG000311580_16_15834_14677.
- 2-Oxoglutarate + L-Cysteate <=> L-Glutamate + 3-Sulfopyruvate in the cytosol. L-Cysteate:2-oxoglutarate aminotransferase (EC 2.6.1.1), encoded by MGYG000311580_12_3921_2740 or MGYG000311580_16_15834_14677.
- 2-Oxoglutarate + 3-Sulfinoalanine <=> L-Glutamate + 3-Sulfinopyruvate in the cytosol. 3-Sulfino-L-alanine:2-oxoglutarate aminotransferase (EC 2.6.1.1), encoded by MGYG000311580_12_3921_2740 or MGYG000311580_16_15834_14677.
- 2-Oxoglutarate + (2S,4R)-2-amino-4-hydroxypentanedioate <=> L-Glutamate + (2R)-2-hydroxy-4-oxopentanedioate in the cytosol. L-erythro-4-Hydroxyglutamate:2-oxoglutarate aminotransferase (EC 2.6.1.1), encoded by MGYG000311580_12_3921_2740 or MGYG000311580_16_15834_14677.

Genes: MGYG000311580_12_3921_2740, MGYG000311580_16_15834_14677

Subsystem: (R)-cysteate degradation